One subsystem of 1321369.3 (emmamglass/PATHGENN), a genome-scale metabolic model of Staphylococcus aureus Bmb9393: 10 reactions and 11 genes.
The model file names no subsystems; reactions are grouped by the subsystem or pathway that their identifiers have in BiGG, VMH, KEGG or MetaCyc, so a group may be only a fragment of its pathway.
Gene identifiers with a prefix, such as brr:C1N80_08300, appear to be sequence matches in KEGG and can belong to other species.

1. ATP:5-fluorouridine 5'-phosphotransferase, EC 2.7.1.48
   5-Fluorouridine + ATP <-> 5-Fluorouridine monophosphate + ADP + H+  (cytosol)
   Genes: brr:C1N80_08300 or sau:SA1439

2. acetyl-CoA:acetylhydrazine N-acetyltransferase, EC 2.3.1.5
   Acetylhydrazine + Acetyl-CoA -> Diacetylhydrazine + CoA  (cytosol)
   Genes: pbj:VN24_21995

3. acetyl-CoA: isoniazid N-acetyltransferase, EC 2.3.1.5
   Isoniazid + Acetyl-CoA -> N-Acetylisoniazid + CoA  (cytosol)
   Genes: pbj:VN24_21995

4. ATP:5-fluorodeoxyuridine 5'-phosphotransferase, EC 2.7.1.21
   Floxuridine + ATP <-> 5-Fluorodeoxyuridine monophosphate + ADP + H+  (cytosol)
   Genes: sam:MW2043

5. 6-Methylthiopurine 5'-Monophosphate Ribonucleotide:Diphosphate Phospho-D-Ribosyltransferase, EC 2.4.2.8
   6-Methylmercaptopurine + PRPP <-> 6-Methylthioinosine-5'-monophosphate + PPi + H+  (cytosol)
   Genes: sau:SA0468

6. 6-Thioinosine 5'-Monophosphate:Diphosphate Phospho-D-Ribosyltransferase, EC 2.4.2.8
   Mercaptopurine + PRPP <-> 6-Thioinosine 5'-monophosphate + PPi + H+  (cytosol)
   Genes: sau:SA0468

7. 6-thioinosine 5'-monophosphate:NAD+ oxidoreductase, EC 1.1.1.205
   H2O + NAD + 6-Thioinosine 5'-monophosphate <-> 6-Thioxanthine 5'-monophosphate + NADH + H+  (cytosol)
   Genes: sau:SA0375 or bzg:C4H11_10405

8. 6-Thioxanthine 5'-Monophosphate:L-Glutamine Amido-Ligase (Amp-Forming), EC 6.3.5.2
   6-Thioxanthine 5'-monophosphate + H2O + ATP + L-Glutamine <-> 6-Thioguanosine monophosphate + PPi + AMP + L-Glutamate + 3 H+  (cytosol)
   Genes: sac:SACOL0461 or cpau:EHF44_13365 or lsz:JCM16776_0247

9. 6-Thioguanosine Monophosphate:Diphosphate Phospho-D-Ribosyltransferase, EC 2.4.2.8
   Thioguanine + PRPP <-> PPi + H+ + 6-Thioguanosine monophosphate  (cytosol)
   Genes: sau:SA0468

10. 5'-deoxy-5-fluorocytidine aminohydrolase, EC 3.5.4.5
   5'-Deoxy-5-fluorocytidine + H2O + H+ <-> Doxifluridine + NH3  (cytosol)
   Genes: sau:SA1397

Subsystem: Drug metabolism - other enzymes